143387.63 (emmamglass/Bacterial_Pathogens_GENRE_Database): Nicotinate and nicotinamide metabolism
Organism: Fusobacterium necrophorum subsp. funduliforme
12 reactions and 13 genes.
The model file names no subsystems; reactions are grouped by the subsystem or pathway that their identifiers have in BiGG, VMH, KEGG or MetaCyc, so a group may be only a fragment of its pathway.
The model names genes by KEGG entries, such as ful:C4N20_07555. These are probably homologs, not this organism's own genes.

1. Nicotinate D-ribonucleoside:orthophosphate ribosyltransferase (rxn01647_c), EC 2.4.2.1
   Nicotinate D-ribonucleoside + Phosphate <=> Niacin + H+ + Ribose 1-phosphate  (cytosol)
   Genes: ful:C4N20_07555 or fnf:BSQ88_08620

2. Nicotinate Phosphoribosyltransferase (rxn31946_c), EC 2.4.2.11
   PPi + Nicotinate ribonucleotide <=> PRPP + Niacin  (cytosol)
   Genes: fnf:BSQ88_01955 or aaxa:NCTC10138_01451

3. Nicotinamidase (rxn38280_c), EC 3.5.1.19, 3.5.1.4
   H2O + Nicotinamide <=> NH3 + Niacin  (cytosol)
   Genes: gah:GAH_00444

4. N-Ribosylnicotinamide:orthophosphate ribosyltransferase (rxn01646_c), EC 2.4.2.1
   N-Ribosylnicotinamide + Phosphate <=> Nicotinamide + H+ + Ribose 1-phosphate  (cytosol)
   Genes: ful:C4N20_07555 or fnf:BSQ88_08620

5. Rxnbwi-19.X (rxn38696_c), EC 2.7.1.23
   ATP + NAD <=> NADP + ADP + H+  (cytosol)
   Genes: fnf:BSQ88_09505

6. L-Aspartate Oxidase (rxn20003_c), EC 1.4.3.16
   O2 + L-Aspartate => H2O2 + Iminoaspartate  (cytosol)
   Genes: fnf:BSQ88_02825

7. Quinolinate Synthase (rxn20661_c), EC 2.5.1.72
   Iminoaspartate + Glycerone-phosphate => 2 H2O + Phosphate + H+ + Quinolinate  (cytosol)
   Genes: fnf:BSQ88_02820

8. ATP:N-ribosylnicotinamide 5'-phosphotransferase (rxn01671_c), EC 2.7.1.22
   ATP + N-Ribosylnicotinamide <=> ADP + H+ + Nicotinamide ribonucleotide  (cytosol)
   Genes: smf:Smon_0517

9. Nicotinamide-D-ribonucleotide amidohydrolase (rxn01669_c), EC 3.5.1.42
   Nicotinamide ribonucleotide + H2O <=> NH3 + Nicotinate ribonucleotide  (cytosol)
   Genes: fnf:BSQ88_03410

10. Atp:Nicotinamide-Nucleotide Adenylyltransferase, Nucleus (rxn35310_c), EC 2.7.7.1, 2.7.7.18
   ATP + Nicotinate ribonucleotide => Deamido-NAD + PPi  (cytosol)
   Genes: fnf:BSQ88_06220 or obj:EIO64_03080 or smf:Smon_0517

11. Nad(+) Synthetase (rxn32216_c), EC 6.3.1.5, 6.3.5.1
   ATP + NH3 + Deamido-NAD => NAD + PPi + AMP + 2 H+  (cytosol)
   Genes: fnf:BSQ88_08700

12. Atp:Nicotinamide-Nucleotide Adenylyltransferase, Nucleus (rxn35311_c), EC 2.7.7.1, 2.7.7.18
   ATP + Nicotinamide ribonucleotide <=> NAD + PPi  (cytosol)
   Genes: fnf:BSQ88_06220 or obj:EIO64_03080 or smf:Smon_0517

Genes: ful:C4N20_07555, fnf:BSQ88_08620, fnf:BSQ88_03410, fnf:BSQ88_06220, obj:EIO64_03080, smf:Smon_0517, fnf:BSQ88_02820, fnf:BSQ88_08700, fnf:BSQ88_01955, aaxa:NCTC10138_01451, fnf:BSQ88_09505, gah:GAH_00444, fnf:BSQ88_02825